Cardiolipin Biosynthesis CL(18:1(11Z)/18:1(11Z)/20:4(5Z,8Z,11Z,14Z)/20:4(5Z,8Z,11Z,14Z)) (SMP0028572, PW029449)

Organism: Homo sapiens
Category: Metabolite Pathway / Metabolic

Summary:
Cardiolipin (CL) is an important component of the inner mitochondrial membrane where it constitutes about 20% of the total lipid composition. It is essential for the optimal function of numerous enzymes that are involved in mitochondrial energy metabolism. (Wikipedia) Cardiolipin biosynthesis occurs mainly in the mitochondria, but there also exists an alternative synthesis route for CDP-diacylglycerol that takes place in the endoplasmic reticulum. This second route may supplement this pathway. All membrane-localized enzymes are coloured dark green in the image. First, dihydroxyacetone phosphate (or glycerone phosphate) from glycolysis is used by the cytosolic enzyme glycerol-3-phosphate dehydrogenase [NAD(+)] to synthesize sn-glycerol 3-phosphate. Second, the mitochondrial outer membrane enzyme glycerol-3-phosphate acyltransferase esterifies an acyl-group to the sn-1 position of sn-glycerol 3-phosphate to form 1-acyl-sn-glycerol 3-phosphate (lysophosphatidic acid or LPA). Third, the enzyme 1-acyl-sn-glycerol-3-phosphate acyltransferase converts LPA into phosphatidic acid (PA or 1,2-diacyl-sn-glycerol 3-phosphate) by esterifying an acyl-group to the sn-2 position of the glycerol backbone. PA is then transferred to the inner mitochondrial membrane to continue cardiolipin synthesis. Fourth, magnesium-dependent phosphatidate cytidylyltransferase catalyzes the conversion of PA into CDP-diacylglycerol. Fifth, CDP-diacylglycerol--glycerol-3-phosphate 3-phosphatidyltransferase synthesizes phosphatidylglycerophosphate (PGP). Sixth, phosphatidylglycerophosphatase and protein-tyrosine phosphatase dephosphorylates PGP to form phosphatidylglycerol (PG). Last, cardiolipin synthase catalyzes the synthesis of cardiolipin by transferring a phosphatidyl group from a second CDP-diacylglycerol to PG. It requires a divalent metal cation cofactor.

Reactions:
1. NADH + Dihydroxyacetone phosphate + Hydrogen Ion => NAD + Glycerol 3-phosphate; enzyme: Glycerol-3-phosphate dehydrogenase [NAD(+)], cytoplasmic (GPD1)
2. Glycerol 3-phosphate + cis-Vaccenoyl-CoA => Coenzyme A + LPA(18:1(11Z)/0:0); enzyme: Glycerol-3-phosphate acyltransferase 1, mitochondrial (GPAM)
3. LPA(18:1(11Z)/0:0) + cis-Vaccenoyl-CoA => Coenzyme A + PA(18:1(11Z)/18:1(11Z)); enzyme: 1-acyl-sn-glycerol-3-phosphate acyltransferase epsilon (AGPAT5)
4. Cytidine triphosphate + PA(18:1(11Z)/18:1(11Z)) => Pyrophosphate + CDP-DG(18:1(11Z)/18:1(11Z)); enzyme: Phosphatidate cytidylyltransferase 2 (CDS2); EC 2.7.7.41
5. CDP-DG(18:1(11Z)/18:1(11Z)) + Glycerol 3-phosphate => Cytidine monophosphate + PGP(18:1(11Z)/18:1(11Z)); enzyme: CDP-diacylglycerol--glycerol-3-phosphate 3-phosphatidyltransferase, mitochondrial (PGS1); EC 2.7.8.5
6. Water + PGP(18:1(11Z)/18:1(11Z)) => Phosphate + PG(18:1(11Z)/18:1(11Z)); enzyme: Phosphatidylglycerophosphatase and protein-tyrosine phosphatase 1 (PTPMT1)
7. CDP-DG(20:4(5Z,8Z,11Z,14Z)/20:4(5Z,8Z,11Z,14Z)) + PG(18:1(11Z)/18:1(11Z)) => Cytidine monophosphate + CL(18:1(11Z)/18:1(11Z)/20:4(5Z,8Z,11Z,14Z)/20:4(5Z,8Z,11Z,14Z)); enzyme: Cardiolipin synthase (CRLS1)

Linked pathways:
Glycolysis via Dihydroxyacetone phosphate

Proteins:
Phosphatidate cytidylyltransferase 2 (CDS2, O95674); Cardiolipin synthase (CRLS1, Q9UJA2); CDP-diacylglycerol--glycerol-3-phosphate 3-phosphatidyltransferase, mitochondrial (PGS1, Q32NB8); Glycerol-3-phosphate acyltransferase 1, mitochondrial (GPAM, Q9HCL2); Glycerol-3-phosphate dehydrogenase [NAD(+)], cytoplasmic (GPD1, P21695); Phosphatidylglycerophosphatase and protein-tyrosine phosphatase 1 (PTPMT1, Q8WUK0); 1-acyl-sn-glycerol-3-phosphate acyltransferase epsilon (AGPAT5, Q9NUQ2)

Metabolites:
CDP-DG(18:1(11Z)/18:1(11Z)); CDP-DG(20:4(5Z,8Z,11Z,14Z)/20:4(5Z,8Z,11Z,14Z)); CL(18:1(11Z)/18:1(11Z)/20:4(5Z,8Z,11Z,14Z)/20:4(5Z,8Z,11Z,14Z)); Coenzyme A; Cytidine monophosphate; Cytidine triphosphate; Dihydroxyacetone phosphate; Glycerol 3-phosphate; Hydrogen Ion; LPA(18:1(11Z)/0:0); NAD; NADH; PA(18:1(11Z)/18:1(11Z)); PG(18:1(11Z)/18:1(11Z)); PGP(18:1(11Z)/18:1(11Z)); Phosphate; Pyrophosphate; Water; cis-Vaccenoyl-CoA

References:
PMID 16678169, PMID 21173190, PMID 22409430, PMID 18238778, PMID 16460752, PMID 24549054, PMID 7772607, PMID 14702039, PMID 17974005